One subsystem of matlab (sysbiolux/ISB705MetabolicNetworkModeling), a genome-scale metabolic model of Homo sapiens: 164 reactions and 112 genes.

reaction | equation | compartment | EC | gene rule | PMID
Adenylate Kinase, Mitochondrial | Adenosine Triphosphate + Adenosine Monophosphate <=> 2 Adenosine Diphosphate | mitochondrion | 2.7.4.3 | AK4 or AK4 or AK2 or AK2 or AK2 or AK4 | 11485571, 195572, 8843353, 9434148
Adenylate Cyclase | Adenosine Triphosphate => Diphosphate + 3,5-Cyclic Adenosine Monophosphate | cytosol | 4.6.1.1 | ADCY6 or ADCY10 or ADCY3 or ADCY6 or ADCY8 or ADCY2 or ADCY7 or ADCY1 or ADCY4 or ADCY9 or ADCY5 | 10481931, 11299302, 11423534, 11840511, 12503609, 12609998, 12623444, 1427768, 14996950, 15547246, 7860067, 7959689, 8076676
3', 5'-Cyclic-Nucleotide Phosphodiesterase | Water + 3,5-Cyclic Adenosine Monophosphate => Proton + Adenosine Monophosphate | cytosol | 3.1.4.17 | PDE3A or PDE4B or PDE8A or PDE1B or PDE7A or PDE4C or PDE7A or PDE1C or PDE4D or PDE1A or PDE3B or PDE8A or PDE10A or PDE8A or PDE3B or PDE4A or PDE2A or PDE1A or PDE8A or PDE8A or PDE7B or PDE11A or PDE8B | 10725373, 10872825, 10906126, 10952971, 11050148, 11114167, 12038792, 12135876, 12154085, 12388353, 12681444, 12764607, 14604994, 15147193, 15272012, 15480303, 8884271, 9210593, 9419816
Adenosine Kinase, Mitochondrial | Adenosine Triphosphate + Adenosine => Proton + Adenosine Diphosphate + Adenosine Monophosphate | mitochondrion | 2.7.1.20 | - | -
ADPmannose Diphosphatase | Water + Adenosine-5'-Diphosphate-D-Mannose => 2 Proton + Adenosine Monophosphate + D-Mannose 1-Phosphate | cytosol | 3.6.1.21 | NUDT5 | 10567213, 10722730, 12717453
Adenosine Monophosphate Deaminase | Water + Proton + Adenosine Monophosphate => Ammonium + Inosine-5'-Monophosphate | cytosol | 3.5.4.6 | AMPD2 or AMPD1 or AMPD2 or AMPD3 or AMPD2 | 1400401, 2345176
Adenylosuccinate Synthase | L-Aspartate + Guanosine-5'-Triphosphate + Inosine-5'-Monophosphate => 2 Proton + Orthophosphate + Guanosine-5'-Diphosphate + N6-(1,2-Dicarboxyethyl)-Adenosine Monophosphate | cytosol | 6.3.4.4 | ADSS2 or ADSS1 or ADSS1 | 1592113
Adenylosuccinate Lyase | N6-(1,2-Dicarboxyethyl)-Adenosine Monophosphate => Adenosine Monophosphate + Fumarate | cytosol | 4.3.2.2 | ADSL or ADSL | 1302001, 2004782
Adentylate Kinase (GTP) | Adenosine Monophosphate + Guanosine-5'-Triphosphate <=> Adenosine Diphosphate + Guanosine-5'-Diphosphate | cytosol | 2.7.4.3 | AK5 or AK5 | 9434148
Cytidylate Kinase (CMP) (GTP) | Guanosine-5'-Triphosphate + Cytidine 5'-Monophosphate <=> Guanosine-5'-Diphosphate + Cytidine-5'-DIphosphate | cytosol | - | AK5 or AK5 | 10215863
Cytidylate Kinase (CMP, dGTP) | Cytidine 5'-Monophosphate + Deoxyguanosine-5'-Triphosphate <=> Cytidine-5'-DIphosphate + Deoxyguanosine-5'-Diphosphate | cytosol | 2.7.4.14 | CMPK1 | 10462544, 11912132
Cytidylate Kinase (dCMP) | Cytidine-5'-Triphosphate + Deoxycytidylic Acid <=> Cytidine-5'-DIphosphate + Deoxycytidine-5'-Diphosphate | cytosol | 2.7.4.14 | CMPK1 | 10462544, 11912132
Cytidylate Kinase (CMP, CTP) | Cytidine 5'-Monophosphate + Cytidine-5'-Triphosphate <=> 2 Cytidine-5'-DIphosphate | cytosol | 2.7.4.14 | CMPK1 | 10462544, 11912132
Cytidylate Kinase (CMP, UTP) | Cytidine 5'-Monophosphate + Uridine-5'-TrIphosphate <=> Uridine Diphosphate + Cytidine-5'-DIphosphate | cytosol | 2.7.4.14 | CMPK1 | 10462544, 11912132
Cytidylate Kinase (CMP, dATP) | Deoxyadenosine Triphosphate + Cytidine 5'-Monophosphate <=> Deoxyadenosine Diphosphate + Cytidine-5'-DIphosphate | cytosol | 2.7.4.14 | CMPK1 | 10462544, 11912132
Cytidylate Kinase (CMP, dCTP) | Cytidine 5'-Monophosphate + Deoxycytidine-5'-Triphosphate <=> Cytidine-5'-DIphosphate + Deoxycytidine-5'-Diphosphate | cytosol | 2.7.4.14 | CMPK1 | 10462544, 11912132
UMP Kinase (CTP) | Cytidine-5'-Triphosphate + Uridine-5'-Monophosphate <=> Uridine Diphosphate + Cytidine-5'-DIphosphate | cytosol | 2.7.4.14 | CMPK1 | 10462544, 11912132
Nucleoside-Diphosphate Kinase (ATP:CDP) | Adenosine Triphosphate + Cytidine-5'-DIphosphate <=> Adenosine Diphosphate + Cytidine-5'-Triphosphate | cytosol | 2.7.4.6 | NME3 or (NME2 and NME1) or NME6 or NME7 or NME7 or (NME2 and NME1) | -
2-Deoxyadenosine 5-Diphosphate:Oxidized-Thioredoxin 2-Oxidoreductase | Water + Deoxycytidine-5'-Triphosphate + Oxidized Thioredoxin <=> Cytidine-5'-Triphosphate + Reduced Thioredoxin | cytosol | 1.17.4.1 | RRM2B and RRM1 and RRM2 | 6121703, 8074691
2-Deoxyadenosine 5-Diphosphate:Oxidized-Thioredoxin 2-Oxidoreductase | Water + Deoxyguanosine-5'-Triphosphate + Oxidized Thioredoxin <=> Guanosine-5'-Triphosphate + Reduced Thioredoxin | cytosol | 1.17.4.1 | RRM2B and RRM1 and RRM2 | 6121703, 8074691
Cytidylate Kinase (dCMP) (GTP) | Guanosine-5'-Triphosphate + Deoxycytidylic Acid <=> Guanosine-5'-Diphosphate + Deoxycytidine-5'-Diphosphate | cytosol | - | AK5 or AK5 | 10215863
Cytidylate Kinase (dCMP, dGTP) | Deoxyguanosine-5'-Triphosphate + Deoxycytidylic Acid <=> Deoxyguanosine-5'-Diphosphate + Deoxycytidine-5'-Diphosphate | cytosol | 2.7.4.14 | CMPK1 | 10462544, 11912132
Cytidylate Kinase (dCMP, dCTP) | Deoxycytidylic Acid + Deoxycytidine-5'-Triphosphate <=> 2 Deoxycytidine-5'-Diphosphate | cytosol | 2.7.4.14 | CMPK1 | 10462544, 11912132
Cytidylate Kinase (dCMP, dATP) | Deoxyadenosine Triphosphate + Deoxycytidylic Acid <=> Deoxyadenosine Diphosphate + Deoxycytidine-5'-Diphosphate | cytosol | 2.7.4.14 | CMPK1 | 10462544, 11912132
Adenylate Kinase (D Form) | Deoxyadenosine Monophosphate + Deoxyadenosine Triphosphate <=> 2 Deoxyadenosine Diphosphate | cytosol | 2.7.4.3 | AK5 or AK5 | 10215863
UMP Kinase (dATP) | Deoxyadenosine Triphosphate + Uridine-5'-Monophosphate <=> Uridine Diphosphate + Deoxyadenosine Diphosphate | cytosol | 2.7.4.14 | CMPK1 | 10462544, 11912132
Nucleoside-Diphosphate Kinase (ATP:dADP) | Adenosine Triphosphate + Deoxyadenosine Diphosphate <=> Adenosine Diphosphate + Deoxyadenosine Triphosphate | cytosol | 2.7.4.6 | (NME3) or (NME2 and NME1) or (NME6) or (NME7) or (NME7) or (NME2 and NME1) | -
2-Deoxyadenosine 5-Diphosphate:Oxidized-Thioredoxin 2-Oxidoreductase | Water + Deoxyadenosine Triphosphate + Oxidized Thioredoxin => Adenosine Triphosphate + Reduced Thioredoxin | cytosol | 1.17.4.1 | RRM2B and RRM1 and RRM2 | 6121703, 8074691
2-Deoxyadenosine 5-Diphosphate:Oxidized-Thioredoxin 2-Oxidoreductase | Water + Deoxyuridine-5'-Triphosphate + Oxidized Thioredoxin <=> Uridine-5'-TrIphosphate + Reduced Thioredoxin | cytosol | 1.17.4.1 | RRM2B and RRM1 and RRM2 | 6121703, 8074691
Ribonucleoside-Diphosphate Reductase (ADP) | Adenosine Diphosphate + Reduced Thioredoxin => Water + Deoxyadenosine Diphosphate + Oxidized Thioredoxin | cytosol | 1.17.4.1 | (RRM1 and RRM2) or RRM2B | 14729598
ATP:AMP Phosphotransferase Ec:2.7.4.11 | Adenosine Triphosphate + Deoxyadenosine Monophosphate <=> Adenosine Diphosphate + Deoxyadenosine Diphosphate | cytosol | 2.7.4.11 | AK2 or AK1 or AK7 or AK5 or AK4 or 100507855.1 | 11768308
Thioredoxin Reductase (NADPH) | Proton + Nicotinamide Adenine Dinucleotide Phosphate - Reduced + Oxidized Thioredoxin => Nicotinamide Adenine Dinucleotide Phosphate + Reduced Thioredoxin | cytosol | 1.8.1.9 | TXNRD1 or TXNRD1 or TXNRD1 or TXNRD1 | 8577704, 8999974
Ribonucleoside-Diphosphate Reductase (GDP) | Guanosine-5'-Diphosphate + Reduced Thioredoxin => Water + Deoxyguanosine-5'-Diphosphate + Oxidized Thioredoxin | cytosol | 1.17.4.1 | (RRM1 and RRM2) or RRM2B | 14729598
UMP Kinase (dGTP) | Deoxyguanosine-5'-Triphosphate + Uridine-5'-Monophosphate <=> Uridine Diphosphate + Deoxyguanosine-5'-Diphosphate | cytosol | 2.7.4.14 | CMPK1 | 10462544, 11912132
Deoxyguanylate Kinase (dGMP:ATP) | Adenosine Triphosphate + Dgmp <=> Adenosine Diphosphate + Deoxyguanosine-5'-Diphosphate | cytosol | 2.7.4.12, 2.7.4.13, 2.7.4.8 | GUK1 | -
Nucleoside-Diphosphate Kinase (ATP:dGDP) | Adenosine Triphosphate + Deoxyguanosine-5'-Diphosphate <=> Adenosine Diphosphate + Deoxyguanosine-5'-Triphosphate | cytosol | 2.7.4.6 | NME3 or (NME2 and NME1) or NME6 or NME7 or NME7 or (NME2 and NME1) | -
Cytidylate Kinase (dCMP, UTP) | Deoxycytidylic Acid + Uridine-5'-TrIphosphate <=> Uridine Diphosphate + Deoxycytidine-5'-Diphosphate | cytosol | 2.7.4.14 | CMPK1 | 10462544, 11912132
Nucleoside-Diphosphatase (dCDP) | Water + Deoxycytidine-5'-Diphosphate => Proton + Orthophosphate + Deoxycytidylic Acid | cytosol | 3.6.1.6 | DCTPP1 | -
Cytidylate Kinase (dCMP) | Adenosine Triphosphate + Deoxycytidylic Acid <=> Adenosine Diphosphate + Deoxycytidine-5'-Diphosphate | cytosol | 2.7.4.14 | CMPK1 | -
UMP Kinase (dCTP) | Deoxycytidine-5'-Triphosphate + Uridine-5'-Monophosphate <=> Uridine Diphosphate + Deoxycytidine-5'-Diphosphate | cytosol | 2.7.4.14 | CMPK1 | 10462544, 11912132
Nucleoside-Diphosphate Kinase (ATP:dCDP) | Adenosine Triphosphate + Deoxycytidine-5'-Diphosphate <=> Adenosine Diphosphate + Deoxycytidine-5'-Triphosphate | cytosol | 2.7.4.6 | (NME3) or (NME2 and NME1) or (NME6) or (NME7) or (NME7) or (NME2 and NME1) | -
UMP Kinase (UTP) | Uridine-5'-TrIphosphate + Uridine-5'-Monophosphate <=> 2 Uridine Diphosphate | cytosol | 2.7.4.14 | CMPK1 | 10462544, 11912132
UMP Kinase (GTP) | Guanosine-5'-Triphosphate + Uridine-5'-Monophosphate <=> Uridine Diphosphate + Guanosine-5'-Diphosphate | cytosol | 2.7.4.14 | CMPK1 | 10462544, 11912132
Guanylate Kinase (GMP:ATP) | Adenosine Triphosphate + Guanosine-5'-Monophosphate <=> Adenosine Diphosphate + Guanosine-5'-Diphosphate | cytosol | 2.7.4.8 | GUK1 | -
Nucleoside-Diphosphate Kinase (ATP:GDP) | Adenosine Triphosphate + Guanosine-5'-Diphosphate <=> Adenosine Diphosphate + Guanosine-5'-Triphosphate | cytosol | 2.7.4.6 | NME3 or (NME2 and NME1) or NME6 or NME7 or NME7 or (NME2 and NME1) | -
Guanylate Cyclase | Guanosine-5'-Triphosphate => 3,5-Cyclic Guanosine Monophosphate + Diphosphate | cytosol | 4.6.1.2 | (GUCY1A2 and GUCY1B1) or NPR2 or (GUCY1A1 and GUCY1B2) or GUCY2F or NPR2 or GUCY2C or NPR1 or (GUCY1A2 and GUCY1B2) or GUCY2D or (GUCY1A1 and GUCY1B1) | 10449911, 10777682, 11565546, 11851379, 1352257, 14748740, 15371450, 7601467, 7761400, 7777544, 7954658, 8838319, 9097965, 9742212
3', 5'-Cyclic-Nucleotide Phosphodiesterase | Water + 3,5-Cyclic Guanosine Monophosphate => Proton + Guanosine-5'-Monophosphate | cytosol | 3.1.4.17 | (PDE3A) or (PDE6C) or (PDE9A) or (PDE11A) or (PDE9A) or (PDE1A) or (PDE9A) or (PDE9A) or (PDE5A) or (PDE10A) or (PDE9A) or (PDE6A and PDE6B and PDE6H) or (PDE3B) or (PDE9A) or (PDE9A) or (PDE1C) or (PDE1A) or (PDE2A) or (PDE9A) or (PDE1B) or (PDE9A) or (PDE9A) or (PDE9A) or (PDE5A) or (PDE9A) or (PDE9A) or (PDE9A) or (PDE9A) or (PDE3B) or (PDE5A) or (PDE9A) or (PDE6A and PDE6C and PDE6B and PDE6D and PDE6G) or (PDE9A) | 10952971, 12038792, 12135876, 12154085, 12565835, 14527714, 14604994, 15147193, 15272012, 15480303, 8786098, 8884271, 9210593, 9419816, 9624146, 9716380
5'-Nucleotidase (GMP) | Water + Guanosine-5'-Monophosphate => Orthophosphate + Guanosine | cytosol | 3.1.3.5 | NT5C2 or NT5C1A or NT5C3A or NT5E or NT5C1B | 8450671
Guanosine Aminohydrolase | Water + Proton + Guanosine <=> Ammonium + Xanthosine | cytosol | 3.5.4.15 | - | 10348987, 14725335
Purine-Nucleoside Phosphorylase (Xanthosine) | Orthophosphate + Xanthosine <=> Xanthine + Alpha-D-Ribose 1-Phosphate | cytosol | 2.4.2.-, 2.4.2.1 | PNP | 6087295, 9305963
Purine-Nucleoside Phosphorylase (Adenosine) | Orthophosphate + Adenosine <=> Adenine + Alpha-D-Ribose 1-Phosphate | cytosol | 2.4.2.1 | PNP | 6087295, 9305963
Xanthine:NAD+ Oxidoreductase | Water + Nicotinamide Adenine Dinucleotide + Hypoxanthine <=> Proton + Nicotinamide Adenine Dinucleotide - Reduced + Xanthine | cytosol | 1.17.1.4 | XDH | 2713424, 8248161
Nucleoside-Diphosphate Kinase (ATP:UDP) | Adenosine Triphosphate + Uridine Diphosphate <=> Adenosine Diphosphate + Uridine-5'-TrIphosphate | cytosol | 2.7.4.6 | NME3 or (NME2 and NME1) or NME6 or NME7 or NME7 or (NME2 and NME1) | -
CTP Synthase (NH3) | Ammonium + Adenosine Triphosphate + Uridine-5'-TrIphosphate => 2 Proton + Adenosine Diphosphate + Orthophosphate + Cytidine-5'-Triphosphate | cytosol | 6.3.4.2 | CTPS1 or CTPS2 | -
Ribonucleoside-Diphosphate Reductase (UDP) | Uridine Diphosphate + Reduced Thioredoxin => Water + Deoxyuridine-5'-Diphosphate + Oxidized Thioredoxin | cytosol | 1.17.4.1 | (RRM1 and RRM2) or RRM2B | 14729598
Nucleoside-Diphosphatase (dUDP) | Water + Deoxyuridine-5'-Diphosphate => Proton + Orthophosphate + Deoxyuridine-5'-Monophosphate | cytosol | 3.6.1.6 | DTYMK | -
ATP:dUMP Phosphotransferase | Adenosine Triphosphate + Deoxyuridine-5'-Monophosphate <=> Adenosine Diphosphate + Deoxyuridine-5'-Diphosphate | cytosol | 3.2.1.18 | - | 22041191
DUTP:Cytidine 5-Phosphotransferase | Cytidine + Deoxyuridine-5'-Triphosphate <=> Proton + Cytidine 5'-Monophosphate + Deoxyuridine-5'-Diphosphate | cytosol | 2.7.1.48 | UCK1 or UCK2 | 11306702, 9923963
Cytidylate Kinase (CMP) | Adenosine Triphosphate + Cytidine 5'-Monophosphate <=> Adenosine Diphosphate + Cytidine-5'-DIphosphate | cytosol | 2.7.4.14, 2.7.4.25 | CMPK1 | -
Ribonucleoside-Diphosphate Reductase (CDP) | Cytidine-5'-DIphosphate + Reduced Thioredoxin => Water + Deoxycytidine-5'-Diphosphate + Oxidized Thioredoxin | cytosol | 1.17.4.1 | (RRM1 and RRM2) or RRM2B | 14729598
DUTP:Uridine 5-Phosphotransferase | Uridine + Deoxyuridine-5'-Triphosphate <=> Proton + Deoxyuridine-5'-Diphosphate + Uridine-5'-Monophosphate | cytosol | 2.7.1.48 | UCK1 or UCK2 or UCKL1 | 11306702, 11494055, 64250, 9923963
Nucleoside-Diphosphate Kinase (ATP:dUDP) | Adenosine Triphosphate + Deoxyuridine-5'-Diphosphate <=> Adenosine Diphosphate + Deoxyuridine-5'-Triphosphate | cytosol | 2.7.4.6 | (NME3) or (NME2 and NME1) or (NME6) or (NME7) or (NME7) or (NME2 and NME1) | -
UMP Kinase | Adenosine Triphosphate + Uridine-5'-Monophosphate <=> Adenosine Diphosphate + Uridine Diphosphate | cytosol | 2.7.4.14, 2.7.4.22, 2.7.4.4 | CMPK1 | -
Thymidylate Synthase | 5,10-Methylenetetrahydrofolate + Deoxyuridine-5'-Monophosphate => 7,8-Dihydrofolate + Deoxythymidine-5'-Phosphate | cytosol | 2.1.1.45 | TYMS | 14967037, 2243092
DTMP Kinase | Adenosine Triphosphate + Deoxythymidine-5'-Phosphate => Adenosine Diphosphate + Deoxythymidine-5'-Diphosphate | cytosol | 2.7.4.12, 2.7.4.13, 2.7.4.9 | DTYMK | -
Nucleoside-Diphosphate Kinase (ATP:dTDP) | Adenosine Triphosphate + Deoxythymidine-5'-Diphosphate <=> Adenosine Diphosphate + Deoxythymidine-5'-Triphosphate | cytosol | 2.7.4.6 | (NME3) or (NME2 and NME1) or (NME6) or (NME7) or (NME7) or (NME2 and NME1) | -
IMP Dehydrogenase | Water + Nicotinamide Adenine Dinucleotide + Inosine-5'-Monophosphate => Proton + Nicotinamide Adenine Dinucleotide - Reduced + Xanthylic Acid | cytosol | 1.1.1.205 | IMPDH1 or IMPDH2 or IMPDH1 | 16464785
GMP Synthase | Water + Adenosine Triphosphate + L-Glutamine + Xanthylic Acid => 2 Proton + L-Glutamate + Adenosine Monophosphate + Diphosphate + Guanosine-5'-Monophosphate | cytosol | 6.3.5.2 | GMPS | -
5'-Nucleotidase (XMP) | Water + Xanthylic Acid => Orthophosphate + Xanthosine | cytosol | 3.1.3.5 | NT5C2 or NT5C or NT5C1B or NT5C1B or NT5C1A or NT5C3A or NT5E | 15699053
ATP Diphosphohydrolase | 2 Water + Adenosine Triphosphate => 2 Proton + 2 Orthophosphate + Adenosine Monophosphate | extracellular space | 3.6.1.5 | ENTPD2 or ENTPD2 or ENTPD1 or ENTPD3 or ENTPD6 or ENTPD5 | 8955160, 9676430
ATP Diphosphohydrolase | Water + Adenosine Diphosphate => Proton + Orthophosphate + Adenosine Monophosphate | extracellular space | 3.6.1.5 | ENTPD2 or ENTPD2 or ENTPD1 or ENTPD3 or ENTPD6 or ENTPD5 or ENTPD8 | 8955160, 9676430
ATPcytidine 5-Phosphotransferase | Adenosine Triphosphate + Cytidine => Proton + Adenosine Diphosphate + Cytidine 5'-Monophosphate | cytosol | 2.7.1.213, 2.7.1.48 | UCK2 or UCK1 | -
Cytidine Kinase (ATP), Mitochondrial | Adenosine Triphosphate + Cytidine => Proton + Adenosine Diphosphate + Cytidine 5'-Monophosphate | mitochondrion | 2.7.1.213, 2.7.1.48 | - | -
Cytidylate Kinase (CMP), Mitochondrial | Adenosine Triphosphate + Cytidine 5'-Monophosphate <=> Adenosine Diphosphate + Cytidine-5'-DIphosphate | mitochondrion | 2.7.4.14 | CMPK2 | 17999954
Nucleoside-Diphosphate Kinase (ATP:CDP), Mitochondrial | Adenosine Triphosphate + Cytidine-5'-DIphosphate <=> Adenosine Diphosphate + Cytidine-5'-Triphosphate | mitochondrion | 2.7.4.6 | NME4 or NME6 | 9099850
Cytidine Deaminase, Nuclear | Water + Proton + Cytidine => Ammonium + Uridine | nucleus | 3.5.4.5 | AICDA | 15087440
Cytidylate Kinase (CMP), Nuclear | Adenosine Triphosphate + Cytidine 5'-Monophosphate <=> Cytidine-5'-DIphosphate + Adenosine Diphosphate | nucleus | 2.7.4.14 | CMPK1 | 10462544, 11912132
Cytidylate Kinase (CMP, dGTP), Nuclear | Cytidine 5'-Monophosphate + Deoxyguanosine-5'-Triphosphate <=> Cytidine-5'-DIphosphate + Deoxyguanosine-5'-Diphosphate | nucleus | 2.7.4.14 | CMPK1 | 10462544, 11912132
Cytidylate Kinase (dCMP, CTP), Nuclear | Cytidine-5'-Triphosphate + Deoxycytidylic Acid <=> Cytidine-5'-DIphosphate + Deoxycytidine-5'-Diphosphate | nucleus | 2.7.4.14 | CMPK1 | 10462544, 11912132
Cytidylate Kinase (CMP), Nuclear | Cytidine 5'-Monophosphate + Guanosine-5'-Triphosphate <=> Cytidine-5'-DIphosphate + Guanosine-5'-Diphosphate | nucleus | 2.7.4.14 | CMPK1 | 10462544
Cytidylate Kinase (CMP, CTP), Nuclear | Cytidine-5'-Triphosphate + Cytidine 5'-Monophosphate <=> 2 Cytidine-5'-DIphosphate | nucleus | 2.7.4.14 | CMPK1 | 10462544, 11912132
Cytidylate Kinase (CMP, UTP), Nuclear | Cytidine 5'-Monophosphate + Uridine-5'-TrIphosphate <=> Cytidine-5'-DIphosphate + Uridine Diphosphate | nucleus | 2.7.4.14 | CMPK1 | 10462544, 11912132
Cytidylate Kinase (CMP, dATP), Nuclear | Cytidine 5'-Monophosphate + Deoxyadenosine Triphosphate <=> Cytidine-5'-DIphosphate + Deoxyadenosine Diphosphate | nucleus | 2.7.4.14 | CMPK1 | 10462544, 11912132
Cytidylate Kinase (CMP, dCTP), Nuclear | Cytidine 5'-Monophosphate + Deoxycytidine-5'-Triphosphate <=> Cytidine-5'-DIphosphate + Deoxycytidine-5'-Diphosphate | nucleus | 2.7.4.14 | CMPK1 | 10462544, 11912132
Nucleoside-Diphosphate Kinase (ATP:CDP), Nuclear | Adenosine Triphosphate + Cytidine-5'-DIphosphate <=> Cytidine-5'-Triphosphate + Adenosine Diphosphate | nucleus | 2.7.4.6 | (NME2 and NME1) or (NME1 and NME2) | 7050910
UMP Kinase (CTP), Nuclear | Cytidine-5'-Triphosphate + Uridine-5'-Monophosphate <=> Cytidine-5'-DIphosphate + Uridine Diphosphate | nucleus | 2.7.4.14 | CMPK1 | 10462544, 11912132
Cytidylate Kinase (dCMP, CTP), Nuclear | Deoxycytidylic Acid + Uridine-5'-TrIphosphate <=> Deoxycytidine-5'-Diphosphate + Uridine Diphosphate | nucleus | 2.7.4.14 | CMPK1 | 10462544, 11912132
Cytidylate Kinase (dCMP, dGTP), Nuclear | Deoxyguanosine-5'-Triphosphate + Deoxycytidylic Acid <=> Deoxyguanosine-5'-Diphosphate + Deoxycytidine-5'-Diphosphate | nucleus | 2.7.4.14 | CMPK1 | 10462544, 11912132
Cytidylate Kinase (dCMP, dCTP), Nuclear | Deoxycytidylic Acid + Deoxycytidine-5'-Triphosphate <=> 2 Deoxycytidine-5'-Diphosphate | nucleus | 2.7.4.14 | CMPK1 | 10462544, 11912132
Cytidylate Kinase (dCMP, dATP), Nuclear | Deoxycytidylic Acid + Deoxyadenosine Triphosphate <=> Deoxycytidine-5'-Diphosphate + Deoxyadenosine Diphosphate | nucleus | 2.7.4.14 | CMPK1 | 10462544, 11912132
Nucleoside-Diphosphate Kinase (ATP:dADP), Nuclear | Adenosine Triphosphate + Deoxyadenosine Diphosphate <=> Deoxyadenosine Triphosphate + Adenosine Diphosphate | nucleus | 2.7.4.6 | (NME2 and NME1) or (NME1 and NME2) | 7050910
UMP Kinase (dATP), Nuclear | Deoxyadenosine Triphosphate + Uridine-5'-Monophosphate <=> Deoxyadenosine Diphosphate + Uridine Diphosphate | nucleus | 2.7.4.14 | CMPK1 | 10462544, 11912132
Deoxycytidine Kinase, Nuclear (UTP) | Uridine-5'-TrIphosphate + Deoxycytidine <=> Proton + Deoxycytidylic Acid + Uridine Diphosphate | nucleus | 2.7.1.74 | DCK | 10387103, 12535661, 9342341
Cytidylate Kinase (dCMP), Nuclear | Adenosine Triphosphate + Deoxycytidylic Acid <=> Deoxycytidine-5'-Diphosphate + Adenosine Diphosphate | nucleus | 2.7.4.14 | CMPK1 | 10462544, 11912132
Cytidylate Kinase (dCMP, GTP), Nuclear | Deoxycytidylic Acid + Guanosine-5'-Triphosphate <=> Deoxycytidine-5'-Diphosphate + Guanosine-5'-Diphosphate | nucleus | 2.7.4.14 | CMPK1 | 10462544, 11912132
Nucleoside-Diphosphate Kinase (ATP:dCDP), Nuclear | Adenosine Triphosphate + Deoxycytidine-5'-Diphosphate <=> Deoxycytidine-5'-Triphosphate + Adenosine Diphosphate | nucleus | 2.7.4.6 | (NME2 and NME1) or (NME1 and NME2) | 7050910
UMP Kinase (dCTP), Nuclear | Deoxycytidine-5'-Triphosphate + Uridine-5'-Monophosphate <=> Deoxycytidine-5'-Diphosphate + Uridine Diphosphate | nucleus | 2.7.4.14 | CMPK1 | 10462544, 11912132
Nucleoside-Diphosphate Kinase (ATP:UDP), Nuclear | Adenosine Triphosphate + Uridine Diphosphate <=> Uridine-5'-TrIphosphate + Adenosine Diphosphate | nucleus | 2.7.4.6 | (NME2 and NME1) or (NME1 and NME2) | -
UMP Kinase (UTP), Nuclear | Uridine-5'-TrIphosphate + Uridine-5'-Monophosphate <=> 2 Uridine Diphosphate | nucleus | 2.7.4.14 | CMPK1 | 10462544, 11912132
UMP Kinase (GTP), Nuclear | Guanosine-5'-Triphosphate + Uridine-5'-Monophosphate <=> Uridine Diphosphate + Guanosine-5'-Diphosphate | nucleus | 2.7.4.14 | CMPK1 | 10462544, 11912132
Nucleoside-Diphosphate Kinase (ATP:GDP), Nuclear | Adenosine Triphosphate + Guanosine-5'-Diphosphate <=> Adenosine Diphosphate + Guanosine-5'-Triphosphate | nucleus | 2.7.4.6 | (NME2 and NME1) or (NME1 and NME2) | 15242782
UMP Kinase (dGTP), Nuclear | Deoxyguanosine-5'-Triphosphate + Uridine-5'-Monophosphate <=> Deoxyguanosine-5'-Diphosphate + Uridine Diphosphate | nucleus | 2.7.4.14 | CMPK1 | 10462544, 11912132
Nucleoside-Diphosphate Kinase (ATP:dGDP), Nuclear | Adenosine Triphosphate + Deoxyguanosine-5'-Diphosphate <=> Deoxyguanosine-5'-Triphosphate + Adenosine Diphosphate | nucleus | 2.7.4.6 | (NME2 and NME1) or (NME1 and NME2) | 7050910
UMP Kinase, Nuclear | Adenosine Triphosphate + Uridine-5'-Monophosphate <=> Uridine Diphosphate + Adenosine Diphosphate | nucleus | 2.7.4.14 | CMPK1 | 10462544, 11912132
Deoxycytidine Kinase, Nuclear (ATP) | Adenosine Triphosphate + Deoxycytidine <=> Proton + Deoxycytidylic Acid + Adenosine Diphosphate | nucleus | 2.7.1.74 | DCK | 10387103, 12535661, 9342341
Deoxyadenosine Deaminase, Extracellular | Proton + Water + 2-Deoxyadenosine => Ammonium + Deoxyinosine | extracellular space | 3.5.4.4 | ADA | 12381379, 15016824
Deoxycytidine Kinase, Mitochondrial (ATP) | Adenosine Triphosphate + Deoxycytidine <=> Proton + Adenosine Diphosphate + Deoxycytidylic Acid | mitochondrion | 2.7.1.74 | - | 265735
Deoxycytidine Deaminase, Nuclear | Water + Proton + Deoxycytidine => Ammonium + Deoxyuridine | nucleus | 3.5.4.14 | AICDA | 15087440
Deoxyguanosine Kinase | Adenosine Triphosphate + Deoxyguanosine => Proton + Adenosine Diphosphate + Dgmp | mitochondrion | 2.7.1.113 | DGUOK or DGUOK or DGUOK or DGUOK or DGUOK | 12535661, 8692979
Deoxyguanylate Kinase (dGMP:dATP), Mitochondrial | Deoxyadenosine Triphosphate + Dgmp <=> Deoxyadenosine Diphosphate + Deoxyguanosine-5'-Diphosphate | mitochondrion | 2.7.4.8 | - | -
Nucleoside-Diphosphate Kinase (ATP:dADP), Mitochondrial | Adenosine Triphosphate + Deoxyadenosine Diphosphate => Adenosine Diphosphate + Deoxyadenosine Triphosphate | mitochondrion | 2.7.4.6 | NME4 or NME6 | 9099850
Nucleoside-Diphosphate Kinase (ATP:dGDP), Mitochondrial | Adenosine Triphosphate + Deoxyguanosine-5'-Diphosphate => Adenosine Diphosphate + Deoxyguanosine-5'-Triphosphate | mitochondrion | 2.7.4.6 | NME4 or NME6 | 9099850
Deoxyuridine Kinase (ATP:Deoxyuridine) | Adenosine Triphosphate + Deoxyuridine => Proton + Adenosine Diphosphate + Deoxyuridine-5'-Monophosphate | cytosol | 2.7.1.21 | TK1 or TK2 | 12535661, 9342341
Nucleoside-Diphosphatase (IDP), Extracellular | Water + Inosine-5'-Diphosphate => Proton + Orthophosphate + Inosine-5'-Monophosphate | extracellular space | 3.6.1.6 | CANT1 or ENTPD1 or ENTPD8 or ENTPD3 | 12234496, 12600208
Nucleoside-Diphosphatase (UDP), Endoplasmic Reticulum | Water + Uridine Diphosphate => Proton + Orthophosphate + Uridine-5'-Monophosphate | endoplasmic reticulum | 3.6.1.6 | CANT1 or ENTPD5 or ENTPD4 | 10369669
Nucleoside-Diphosphatase (UDP), Golgi Apparatus | Uridine Diphosphate + Water => Proton + Orthophosphate + Uridine-5'-Monophosphate | Golgi apparatus | 3.6.1.6 | ENTPD4 | 10393803, 10858452, 9556635
Nucleoside-Diphosphatase (UTP), Extracellular | Water + Uridine-5'-TrIphosphate => Proton + Orthophosphate + Uridine Diphosphate | extracellular space | 3.6.1.6 | CANT1 or ENTPD1 or ENTPD8 or ENTPD3 | 12234496, 12600208
Nucleoside-Diphosphatase (UDP), Extracellular | Water + Uridine Diphosphate => Proton + Orthophosphate + Uridine-5'-Monophosphate | extracellular space | 3.6.1.6 | CANT1 or ENTPD1 or ENTPD8 or ENTPD3 | 12600208
5'-Nucleotidase (UMP), Extracellular | Water + Uridine-5'-Monophosphate => Orthophosphate + Uridine | extracellular space | 3.1.3.5 | NT5E | 2840110
Nucleoside-Diphosphate Kinase (ATP:DIDP) | Adenosine Triphosphate + Deoxyinosine-5'-Diphosphate <=> Adenosine Diphosphate + Deoxyinosine-5'-Triphosphate | cytosol | 2.7.4.6 | (NME3) or (NME2 and NME1) or (NME6) or (NME7) or (NME7) or (NME2 and NME1) | 7050910
Nucleoside Triphosphate Pyrophosphorylase (dITP) | Water + Deoxyinosine-5'-Triphosphate => Proton + Diphosphate + 2-Deoxyinosine 5-Phosphate | cytosol | 3.6.1.19 | ITPA or ITPA | 11278832
5'-Nucleotidase (DIMP) | Water + 2-Deoxyinosine 5-Phosphate => Orthophosphate + Deoxyinosine | cytosol | 3.1.3.5 | NT5C or PHEX | 10899995
Nucleoside-Diphosphate Kinase (ATP:DIDP), Nuclear | Adenosine Triphosphate + Deoxyinosine-5'-Diphosphate <=> Adenosine Diphosphate + Deoxyinosine-5'-Triphosphate | nucleus | 2.7.4.6 | (NME2 and NME1) or (NME1 and NME2) | 7050910
Nucleoside-Diphosphate Kinase (ATP:dTDP), Mitochondrial | Adenosine Triphosphate + Deoxythymidine-5'-Diphosphate => Adenosine Diphosphate + Deoxythymidine-5'-Triphosphate | mitochondrion | 2.7.4.6 | NME4 | 9099850
Nucleoside-Diphosphate Kinase (ATP:dTDP), Nuclear | Adenosine Triphosphate + Deoxythymidine-5'-Diphosphate <=> Adenosine Diphosphate + Deoxythymidine-5'-Triphosphate | nucleus | 2.7.4.6 | (NME2 and NME1) or (NME1 and NME2) | 7050910
Nucleoside-Diphosphate Kinase (ATP:dUDP), Nuclear | Adenosine Triphosphate + Deoxyuridine-5'-Diphosphate <=> Adenosine Diphosphate + Deoxyuridine-5'-Triphosphate | nucleus | 2.7.4.6 | (NME2 and NME1) or (NME1 and NME2) | 7050910
DUTP Diphosphatase, Nuclear | Water + Deoxyuridine-5'-Triphosphate => Diphosphate + Proton + Deoxyuridine-5'-Monophosphate | nucleus | 3.6.1.23 | DUT | 12799180, 8631816, 9070952
Nucleoside-Diphosphate Kinase (ATP:dCDP), Mitochondrial | Adenosine Triphosphate + Deoxycytidine-5'-Diphosphate => Adenosine Diphosphate + Deoxycytidine-5'-Triphosphate | mitochondrion | 2.7.4.6 | NME4 | 9099850
Nucleoside-Diphosphate Kinase (ATP:IDP), Nuclear | Adenosine Triphosphate + Inosine-5'-Diphosphate <=> Adenosine Diphosphate + Iinosine-5'-Triphosphate | nucleus | 2.7.4.6 | (NME2 and NME1) or (NME1 and NME2) | -
5'-Nucleotidase (CMP), Extracellular | Water + Cytidine 5'-Monophosphate => Orthophosphate + Cytidine | extracellular space | 3.1.3.5 | NT5E or NT5C | 8450671
5'-Nucleotidase (AMP), Extracellular | Water + Adenosine Monophosphate => Adenosine + Orthophosphate | extracellular space | 3.1.3.5 | NT5E or NT5C | 14578500
Nucleoside-Triphosphatase (GTP) | Water + Guanosine-5'-Triphosphate => Proton + Orthophosphate + Guanosine-5'-Diphosphate | extracellular space | 3.6.1.15 | CANT1 or ENTPD1 or ENTPD8 or ENTPD3 | 12234496, 12600208
Nucleoside-Diphosphatase (GDP), Extracellular | Water + Guanosine-5'-Diphosphate => Proton + Orthophosphate + Guanosine-5'-Monophosphate | extracellular space | 3.6.1.6 | CANT1 or ENTPD1 or ENTPD8 or ENTPD3 | 12234496, 12600208
5'-Nucleotidase (GMP), Extracellular | Water + Guanosine-5'-Monophosphate => Orthophosphate + Guanosine | extracellular space | 3.1.3.5 | NT5E or NT5C | 16325434
3', 5'-Cyclic-Nucleotide Phosphodiesterase, Golgi | Water + 3,5-Cyclic Adenosine Monophosphate => Proton + Adenosine Monophosphate | Golgi apparatus | 3.1.4.17 | PDE10A | -
3', 5'-Cyclic-Nucleotide Phosphodiesterase, Golgi | Water + 3,5-Cyclic Guanosine Monophosphate => Proton + Guanosine-5'-Monophosphate | Golgi apparatus | 3.1.4.17 | PDE10A | 14604994
3', 5'-Cyclic-Nucleotide Phosphodiesterase, Nucleus | 3,5-Cyclic Guanosine Monophosphate + Water => Proton + Guanosine-5'-Monophosphate | nucleus | 3.1.4.17 | PDE9A | 12565835, 14527714, 9624146
Sulfate Adenylyltransferase | Proton + Adenosine Triphosphate + Sulfate => Diphosphate + 5-Adenylyl Sulfate | cytosol | 2.7.7.4 | PAPSS2 or PAPSS1 | 11931637, 12716056
Adenylyl-Sulfate Kinase | Adenosine Triphosphate + 5-Adenylyl Sulfate => Proton + Adenosine Diphosphate + 3'-Phosphoadenylyl Sulfate | cytosol | 2.7.1.25 | PAPSS2 or PAPSS1 | 11931637, 12716056
3', 5'-Bisphosphate Nucleotidase (Paps) | Water + 3'-Phosphoadenylyl Sulfate => Orthophosphate + 5-Adenylyl Sulfate | cytosol | 3.1.3.7 | BPNT1 | 10224133
Hypoxanthine:Oxygen Oxidoreductase | Water + Oxygen + Hypoxanthine => Hydrogen Peroxide + Xanthine | cytosol | 1.17.3.2 | XDH | 11993848, 1643670, 3010873, 8343533
Adenylate Kinase | Adenosine Triphosphate + Adenosine Monophosphate <=> 2 Adenosine Diphosphate | cytosol | 2.7.4.3 | AK7 or AK1 or AK5 or AK5 or AK2 | -
3', 5'-Bisphosphate Nucleotidase | Water + Adenosine 3,5-Bismonophosphate => Orthophosphate + Adenosine Monophosphate | cytosol | 3.1.3.7 | BPNT1 | 10224133
Deoxyuridine Phosphorylase | Orthophosphate + Deoxyuridine <=> 2-Deoxy-D-Ribose 1-Phosphate + Uracil | cytosol | 2.4.2.1, 2.4.2.2, 2.4.2.3 | PNP or UPP2 | 11278417, 12849978, 6087295, 9305963
Nucleoside-Diphosphate Kinase (ATP:IDP) | Adenosine Triphosphate + Inosine-5'-Diphosphate <=> Adenosine Diphosphate + Iinosine-5'-Triphosphate | cytosol | 2.7.4.6 | (NME3) or (NME2 and NME1) or (NME6) or (NME7) or (NME7) or (NME2 and NME1) | -
Nucleoside Triphosphate Pyrophosphorylase (ITP) | Water + Iinosine-5'-Triphosphate => Proton + Diphosphate + Inosine-5'-Monophosphate | cytosol | 3.6.1.19 | ITPA or ITPA | 11278832
Thymidine Kinase (ATP:Thymidine) | Adenosine Triphosphate + Thymidine => Proton + Adenosine Diphosphate + Deoxythymidine-5'-Phosphate | cytosol | 2.7.1.145, 2.7.1.21 | TK2 or TK1 | -
5'-Nucleotidase (AMP) | Water + Adenosine Monophosphate => Orthophosphate + Adenosine | cytosol | 3.1.3.5 | NT5C2 or NT5C1B or NT5C1B or NT5C or NT5C1A or NT5C3A | 11133996
Adenosine Kinase | Adenosine Triphosphate + Adenosine => Proton + Adenosine Diphosphate + Adenosine Monophosphate | cytosol | 2.7.1.20, 2.7.1.74 | ADK or ADK | -
ADPribose Diphosphatase | Water + Adenosine-5'-Diphosphate-Ribose => 2 Proton + Adenosine Monophosphate + Alpha-D-Ribose 5-Phosphate | cytosol | 3.6.1.13 | NUDT5 | 10567213, 10722730, 12717453
Adentylate Kinase (GTP) | Adenosine Monophosphate + Guanosine-5'-Triphosphate <=> Adenosine Diphosphate + Guanosine-5'-Diphosphate | mitochondrion | 2.7.4.10, 2.7.4.4 | AK3 | 11485571
Nucleoside-Diphosphate Kinase (ATP:GDP), Mitochondrial | Adenosine Triphosphate + Guanosine-5'-Diphosphate <=> Adenosine Diphosphate + Guanosine-5'-Triphosphate | mitochondrion | 2.7.4.6 | NME4 or NME6 | 9099850
Deoxyadenosine Deaminase | Water + Proton + 2-Deoxyadenosine => Ammonium + Deoxyinosine | cytosol | 3.5.4.4 | ADA | 12381379, 15016824
Deoxyadenosine Kinase | Adenosine Triphosphate + 2-Deoxyadenosine => Proton + Adenosine Diphosphate + Deoxyadenosine Monophosphate | cytosol | 2.7.1.76 | - | 6317685
5'-Nucleotidase (dAMP) | Water + Deoxyadenosine Monophosphate => Orthophosphate + 2-Deoxyadenosine | cytosol | 3.1.3.5 | NT5C2 or NT5C or NT5C1B or NT5C1B or NT5C1A or NT5C3A or NT5E | 8450671
Deoxyuridine Kinase (ATP:Deoxyuridine), Mitochondrial | Adenosine Triphosphate + Deoxyuridine => Proton + Adenosine Diphosphate + Deoxyuridine-5'-Monophosphate | mitochondrion | 2.7.1.21 | TK2 | 12535661, 9342341
5'-Nucleotidase (dUMP), Mitochondrial | Water + Deoxyuridine-5'-Monophosphate => Orthophosphate + Deoxyuridine | mitochondrion | 3.1.3.5 | NT5M | 10899995
Uridylate Kinase (dUMP), Mitochondrial | Adenosine Triphosphate + Deoxyuridine-5'-Monophosphate <=> Adenosine Diphosphate + Deoxyuridine-5'-Diphosphate | mitochondrion | 2.7.4.14 | DTYMK | 17999954
Nucleoside-Diphosphate Kinase (ATP:dUDP), Mitochondrial | Adenosine Triphosphate + Deoxyuridine-5'-Diphosphate <=> Adenosine Diphosphate + Deoxyuridine-5'-Triphosphate | mitochondrion | 2.7.4.6 | NME4 or NME6 | 9099850
DUTP Diphosphatase | Water + Deoxyuridine-5'-Triphosphate => Proton + Diphosphate + Deoxyuridine-5'-Monophosphate | mitochondrion | 3.6.1.23 | DUT or ITPA | 12799180, 8631816, 9070952
5'-Nucleotidase (dTMP), Mitochondrial | Water + Deoxythymidine-5'-Phosphate => Orthophosphate + Thymidine | mitochondrion | 3.1.3.5 | NT5M | 10899995
Thymidine Kinase (ATP:Thymidine) | Adenosine Triphosphate + Thymidine => Proton + Adenosine Diphosphate + Deoxythymidine-5'-Phosphate | mitochondrion | 2.7.1.21 | TK2 | 12535661, 9342341
ATP:Deoxyguanosine 5-Phosphotransferase | Adenosine Triphosphate + Deoxyguanosine => Proton + Adenosine Diphosphate + Dgmp | cytosol | 2.7.1.113 | DGUOK | 15748706
5'-Nucleotidase (dGMP) | Water + Dgmp => Orthophosphate + Deoxyguanosine | cytosol | 3.1.3.5 | NT5C2 or NT5C or NT5C1B or NT5C1B or NT5C1A or NT5C3A or NT5E | 10899995

Subsystem: Nucleotide interconversion